61171.3 (emmamglass/ProbioticsAndWomensHealth): Porphyrin and chlorophyll metabolism
Organism: Holdemania filiformis
14 reactions and 20 genes.
The model file names no subsystems; reactions are grouped by the subsystem or pathway that their identifiers have in BiGG, VMH, KEGG or MetaCyc, so a group may be only a fragment of its pathway.
Identifiers like ciu:G4D55_16955 are KEGG genes, often of other species, which seem to stand in for this genome's matching genes.

1. ATP:cobinamide Cobeta-adenosyltransferase (rxn05029_c), EC 2.5.1.17
   Cobinamide + ATP ⇌ Triphosphate + Adenosyl cobinamide  (cytosol)
   Genes: ciu:G4D55_16955 or pib:BBD41_20355

2. ATP:cob(I)yrinic acid-a,c-diamide Cobeta-adenosyltransferase (rxn03535_c), EC 2.5.1.17
   Cob(I)yrinate diamide + ATP ⇌ Adenosyl cobyrinate diamide + Triphosphate  (cytosol)
   Genes: ciu:G4D55_16955 or pib:BBD41_20355

3. Atp:Cob(I)Alamin Co-Beta-Adenosyltransferase (rxn08194_c), EC 2.5.1.17
   Cbl + ATP ⇌ Calomide + Triphosphate  (cytosol)
   Genes: ciu:G4D55_16955 or pib:BBD41_20355

4. adenosylcobyric acid:(R)-1-aminopropan-2-ol ligase (ADP-forming) (rxn05054_c), EC 6.3.1.10
   1-Aminopropan-2-ol + ATP + Adenosylcobyric acid ⇌ ADP + Phosphate + H+ + Adenosyl cobinamide  (cytosol)
   Genes: thv:ADU37_CDS17790

5. S-Adenosyl-L-Methionine:Cobalt-Precorrin-5B (C1)-Methyltransferase (rxn07587_c), EC 2.1.1.195
   Cobalt-precorrin 5B + S-Adenosyl-L-methionine ⇌ Cobalt-precorrin 6 + S-Adenosyl-homocysteine + H+  (cytosol)
   Genes: pth:PTH_0951 or fpa:FPR_29210 or fpra:CG447_11805 or fpr:FP2_02770

6. Magnesium-protoporphyrin IX chelatase (rxn38539_c), EC 6.6.1.1
   Mg + Protoporphyrin + H2O + ATP ⇌ Mg-protoporphyrin IX + ADP + Phosphate + 3 H+  (cytosol)
   Genes: paut:Pdca_14000 or mka:MK0192

7. Anaerobic Cobalt Chelatase (rxn37661_c), EC 4.99.1.3
   Co2+ + Sirohydrochlorin ⇌ Cobalt-precorrin 2 + 2 H+  (cytosol)
   Genes: kal:KALB_1452 or csq:CSCA_5075

8. Coproporphyrinogen-Iii:S-Adenosyl-L-Methionine Oxidoreductase(Decarboxylating) (rxn32318_c), EC 1.3.98.3, 1.3.99.22
   CoproporphyrinogenIII + 2 S-Adenosyl-L-methionine ⇌ ProtoporphyrinogenIX + 2 5'-Deoxyadenosine + 2 CO2 + 2 L-Methionine  (cytosol)
   Genes: erb:A4V01_11895 or rud:TH61_05610 or blab:EYS05_03035

9. precorrin-8X methylmutase (rxn04052_c), EC 5.4.1.2, 5.4.99.60
   Cobalt-precorrin 8 ⇌ Cobyrinate + H+  (cytosol)
   Genes: acy:Anacy_5827

10. Precorrin 8X 11,12-methylmutase (rxn03512_c), EC 5.4.1.2, 5.4.99.61
   Precorrin 8 + 3 H+ ⇌ Hydrogenobyrinate  (cytosol)
   Genes: acy:Anacy_5827

11. alpha-ribazole 5-phosphate phosphatase (rxn03150_c), EC 3.1.3.73
   alpha-Ribazole 5'-phosphate + H2O → alpha-Ribazole + Phosphate  (cytosol)
   Genes: bpro:PMF13cell1_03450 or thep:DYI95_010310

12. Ferroxidase, Iron Ii:Oxygen Oxidoreductase (rxn31826_c), EC 1.16.3.1
   4 Fe2+ + O2 + 4 H+ ⇌ 4 fe3 + 2 H2O  (cytosol)
   Genes: bcoh:BC6307_05185 or psor:RSJ16_05110

13. Adenosylcobinamide-Phosphate Synthase (rxn24142_c), EC 6.3.1.10
   (R)-1-Aminopropan-2-yl phosphate + Adenosylcobyric acid + ATP ⇌ Adenosyl cobinamide phosphate + ADP + Phosphate + H+  (cytosol)
   Genes: thv:ADU37_CDS17790

14. Hydroxymethylbilane hydro-lyase(cyclizing) (rxn31104_c), EC 4.2.1.75
   Hydroxymethylbilane ⇌ UroporphyrinogenIII + H2O  (cytosol)
   Genes: ial:IALB_0540

Genes: ciu:G4D55_16955, pib:BBD41_20355, pth:PTH_0951, fpa:FPR_29210, fpra:CG447_11805, fpr:FP2_02770, paut:Pdca_14000, mka:MK0192, kal:KALB_1452, csq:CSCA_5075, erb:A4V01_11895, rud:TH61_05610, blab:EYS05_03035, acy:Anacy_5827, bpro:PMF13cell1_03450, thep:DYI95_010310, bcoh:BC6307_05185, psor:RSJ16_05110, thv:ADU37_CDS17790, ial:IALB_0540